Valine, leucine and isoleucine degradation in Selenomonas ruminantium subsp. lactilytica (strain NBRC 103574 / TAM6421)
Subsystem of Path2Models BMID000000140357, a genome-scale metabolic model of Selenomonas ruminantium subsp. lactilytica (strain NBRC 103574 / TAM6421). It holds 9 reactions and 11 genes.
The model assigns no subsystems; reactions are grouped by the KEGG pathway of their KEGG reaction, so a group may be only a fragment of its pathway. Arrows are two-way because the pipeline did not curate directions.

1. (R)-Methylmalonyl-CoA CoA-carbonylmutase (MNXR3604_i), EC 5.4.99.2
   succinyl-CoA(5-) ⇌ (R)-methylmalonyl-CoA(5-)  (intracellular)
   Genes: SELR_07780 or SELR_07790 or SELR_15660 or SELR_15670

2. Methylmalonyl-CoA epimerase (MNXR3601_i), EC 5.1.99.1
   (R)-methylmalonyl-CoA(5-) ⇌ (S)-methylmalonyl-CoA(5-)  (intracellular)
   Genes: SELR_15640

3. L-Isoleucine:oxygen oxidoreductase (deaminating) (MNXR5949_i), EC 1.4.3.2
   H2O + L-isoleucine zwitterion + dioxygen ⇌ NH4(+) + hydrogen peroxide + (S)-3-methyl-2-oxovalerate  (intracellular)
   Genes: SELR_16930 or SELR_17360

4. L-Isoleucine:2-oxoglutarate aminotransferase (MNXR31743_i), EC 2.6.1.42, 2.6.1.67
   2-oxoglutarate + L-isoleucine zwitterion ⇌ (S)-3-methyl-2-oxovalerate + L-glutamate  (intracellular)
   Genes: SELR_16930 or SELR_17360

5. L-Valine:2-oxoglutarate aminotransferase (MNXR32586_i), EC 2.6.1.42, 2.6.1.6
   3-methyl-2-oxobutanoate + L-glutamate ⇌ L-valine zwitterion + 2-oxoglutarate  (intracellular)
   Genes: SELR_16930 or SELR_17360

6. L-Leucine:2-oxoglutarate aminotransferase (MNXR31792_i), EC 2.6.1.42, 2.6.1.6, 2.6.1.67
   4-methyl-2-oxopentanoate + L-glutamate ⇌ L-leucine zwitterion + 2-oxoglutarate  (intracellular)
   Genes: SELR_16930 or SELR_17360

7. L-leucine:NAD+ oxidoreductase (deaminating) (MNXR5732_i), EC 1.4.1.9
   H(+) + NADH(2-) + NH4(+) + 4-methyl-2-oxopentanoate ⇌ L-leucine zwitterion + H2O + NAD(+)  (intracellular)
   Genes: SELR_16930 or SELR_17360

8. L-Valine:NAD+ oxidoreductase(deaminating) (MNXR14818_i), EC 1.4.1.23, 1.4.1.9
   H(+) + NADH(2-) + NH4(+) + 3-methyl-2-oxobutanoate ⇌ L-valine zwitterion + H2O + NAD(+)  (intracellular)
   Genes: SELR_16930 or SELR_17360

9. enzyme N6-(dihydrolipoyl)lysine:NAD+ oxidoreductase (MNXR60456_i), EC 1.8.1.4
   H(+) + NADH(2-) + Enzyme N6-(lipoyl)lysine ⇌ dihydrolipoylprotein + NAD(+)  (intracellular)
   Genes: SELR_02090 or SELR_02100 or SELR_02110 or SELR_02120